One subsystem of Pantoea.dispersa_16_model (LanCong07/maize), a genome-scale metabolic model of Pantoea dispersa: 7 reactions and 1 gene.
The model file names no subsystems; reactions are grouped by the subsystem or pathway that their identifiers have in BiGG, VMH, KEGG or MetaCyc, so a group may be only a fragment of its pathway.

1. N-Acetylneuraminate pyruvate-lyase, EC 2.5.1.56
   N-Acetyl-D-mannosamine + H2O + Phosphoenolpyruvate ⇌ N-Acetylneuraminate + Phosphate  (cytosol)

2. Murein L,D-carboxypeptidase (murein4p3p) (periplasm), EC 3.4.17.13
   H2O + Two linked disacharide tetrapeptide and tripeptide murein units (uncrosslinked, middle of chain) → D-Alanine + Two linked disacharide tripeptide murein units (uncrosslinked, middle of chain)  (periplasm)

3. Murein polymerizing transglycosylase
   2 Undecaprenyl-diphospho-N-acetylmuramoyl-(N-acetylglucosamine)-L-ala-D-glu-meso-2,6-diaminopimeloyl-D-ala-D-ala [cytosol] → 2 H+ [cytosol] + Two linked disacharide pentapeptide murein units (uncrosslinked, middle of chain) [periplasm] + 2 Undecaprenyl diphosphate [cytosol]
   Genes: bin1_fa_25

4. Murein crosslinking transpeptidase 1A:(A2pm->D-ala) (periplasm)
   Two linked disacharide pentapeptide murein units (uncrosslinked, middle of chain) → D-Alanine + Two disacharide linked murein units, pentapeptide crosslinked tetrapeptide (A2pm->D-ala) (middle of chain)  (periplasm)
   Genes: bin1_fa_25

5. Murein L,D-carboxypeptidase (murein5px4p) (periplasm), EC 3.4.17.13
   H2O + Two disacharide linked murein units, pentapeptide crosslinked tetrapeptide (A2pm->D-ala) (middle of chain) → D-Alanyl-D-alanine + Two disacharide linked murein units, tripeptide crosslinked tetrapeptide (A2pm->D-ala) (middle of chain)  (periplasm)

6. Murein crosslinking transpeptidase 1B:(A2pm->A2pm) (periplasm)
   Two linked disacharide pentapeptide murein units (uncrosslinked, middle of chain) → D-Alanyl-D-alanine + Two disacharide linked murein units, pentapeptide corsslinked tripeptide (A2pm->A2pm) (middle of chain)  (periplasm)
   Genes: bin1_fa_25

7. Murein L,D-carboxypeptidase (murein5px3p) (periplasm), EC 3.4.17.13
   H2O + Two disacharide linked murein units, pentapeptide corsslinked tripeptide (A2pm->A2pm) (middle of chain) → D-Alanyl-D-alanine + Two disacharide linked murein units, tripeptide crosslinked tripeptide (A2pm->A2pm) (middle of chain)  (periplasm)

Subsystem: Murein Biosynthesis